Tropane, piperidine and pyridine alkaloid biosynthesis in Bartonella bacilliformis (strain ATCC 35685 / KC583)
Subsystem of Path2Models BMID000000140316, a genome-scale metabolic model of Bartonella bacilliformis (strain ATCC 35685 / KC583). It holds 2 reactions and 2 genes.
The model assigns no subsystems; reactions are grouped by the KEGG pathway of their KEGG reaction, so a group may be only a fragment of its pathway. Arrows are two-way because the pipeline did not curate directions.

1. L-Phenylalanine:2-oxoglutarate aminotransferase, EC 2.6.1.1, 2.6.1.24, 2.6.1.42, 2.6.1.5, 2.6.1.57, 2.6.1.58, 2.6.1.60, 2.6.1.7, 2.6.1.9
   2-oxoglutarate + L-phenylalanine <-> keto-phenylpyruvate + L-glutamate  (intracellular)
   Genes: BARBAKC583_RS04725 or MetaCyc_GHRY_979_MONOMER

2. L-phenylalanine:pyruvate aminotransferase, EC 2.6.1.58
   pyruvate + L-phenylalanine <-> keto-phenylpyruvate + L-alanine zwitterion  (intracellular)
   Genes: BARBAKC583_RS04725